De Novo Triacylglycerol Biosynthesis TG(14:1(9Z)/18:1(11Z)/20:2(11Z,14Z)) (SMP0088488, PW089507)

Organism: Rattus norvegicus
Category: Metabolic

Description
A triglyceride (TG, triacylglycerol, TAG, or triacylglyceride) is an ester derived from glycerol and three fatty acids. Triglycerides are the main constituents of body fat in humans and other animals, as well as vegetable fat. They are also present in the blood to enable the bidirectional transference of adipose fat and blood glucose from the liver, and are a major component of human skin oils (Wikipedia). De novo biosynthesis of triglycerides is also known as the phosphatidic acid pathway, and it is mainly associated with the liver and adipose tissue. All membrane-localized enzymes are coloured dark green in the image. First, dihydroxyacetone phosphate (or glycerone phosphate) from glycolysis is used by the cytosolic enzyme glycerol-3-phosphate dehydrogenase [NAD(+)] to synthesize sn-glycerol 3-phosphate. Second, the mitochondrial outer membrane enzyme glycerol-3-phosphate acyltransferase esterifies an acyl-group to the sn-1 position of sn-glycerol 3-phosphate to form 1-acyl-sn-glycerol 3-phosphate (lysophosphatidic acid or LPA). The next three steps are localized to the endoplasmic reticulum membrane. The enzyme 1-acyl-sn-glycerol-3-phosphate acyltransferase converts LPA into phosphatidic acid (1,2-diacyl-sn-glycerol 3-phosphate) by esterifying an acyl-group to the sn-2 position of the glycerol backbone. Next, magnesium-dependent phosphatidate phosphatase catalyzes the conversion of phosphatidic acid into diacylglycerol. Last, the enzyme diacylglycerol O-acyltransferase synthesizes triacylglycerol from diacylglycerol and a fatty acyl-CoA.

Reactions and transport
1. NADH + Dihydroxyacetone phosphate + Hydrogen Ion => NAD + Glycerol 3-phosphate; catalyst: Glycerol-3-phosphate dehydrogenase [NAD(+)], cytoplasmic (Gpd1l)
2. Myristoleoyl-CoA + Glycerol 3-phosphate => Coenzyme A + LPA(14:1(9Z)/0:0); catalyst: Glycerol-3-phosphate acyltransferase 2, mitochondrial (Gpat2)
3. Transport: LPA(14:1(9Z)/0:0) [Mitochondrial Outer Membrane] => LPA(14:1(9Z)/0:0) [Endoplasmic Reticulum Membrane]
4. LPA(14:1(9Z)/0:0) + cis-Vaccenoyl-CoA => Coenzyme A + PA(14:1(9Z)/18:1(11Z)); catalyst: 1-acylglycerol-3-phosphate O-acyltransferase 1
5. Water + PA(14:1(9Z)/18:1(11Z)) => DG(14:1(9Z)/18:1(11Z)/0:0) + Phosphate; catalyst: Lipin 2
6. DG(14:1(9Z)/18:1(11Z)/0:0) + Eicosadienoyl-CoA => Coenzyme A + TG(14:1(9Z)/18:1(11Z)/20:2(11Z,14Z)); catalyst: Diacylglycerol O-acyltransferase (Dgat1)

Linked pathways
Glycolysis via Dihydroxyacetone phosphate

Proteins
Glycerol-3-phosphate dehydrogenase [NAD(+)] (Gpd1l, D3ZAP9); Glycerol-3-phosphate acyltransferase 2, mitochondrial (Gpat2, D3ZI76); 1-acylglycerol-3-phosphate O-acyltransferase 1; Lipin 2; Diacylglycerol O-acyltransferase 1 (Dgat1, Q9ERM3)

Metabolites
Coenzyme A; DG(14:1(9Z)/18:1(11Z)/0:0); Dihydroxyacetone phosphate; Eicosadienoyl-CoA; Glycerol 3-phosphate; Hydrogen Ion; LPA(14:1(9Z)/0:0); Myristoleoyl-CoA; NAD; NADH; PA(14:1(9Z)/18:1(11Z)); Phosphate; TG(14:1(9Z)/18:1(11Z)/20:2(11Z,14Z)); Water; cis-Vaccenoyl-CoA